Monobactam biosynthesis - Microbulbifer sp. YPW1
KEGG pathway micy00261
Organism: Microbulbifer sp. YPW1 (Prokaryotes > Bacteria > other Gammaproteobacteria > Microbulbifer)
Derived from the reference map by orthology, which does not show that the pathway is active here.
Only part of this genome's gene assignments is listed here.
Class: Metabolism > Biosynthesis of other secondary metabolites

## Reactions
  Sulfate => Adenylyl sulfate. ATP + Sulfate <=> Diphosphate + Adenylyl sulfate (R00529, EC 2.7.7.4). Catalysed by sulfate adenylyltransferase: sat (HUW35_01180).
  (2S,4S)-4-Hydroxy-2,3,4,5-tetrahydrodipicolinate => 2,3,4,5-Tetrahydrodipicolinate. 2,3,4,5-Tetrahydrodipicolinate + NAD+ + H2O <=> (2S,4S)-4-Hydroxy-2,3,4,5-tetrahydrodipicolinate + NADH + H+ (R04198, EC 1.17.1.8). Catalysed by 4-hydroxy-tetrahydrodipicolinate reductase: dapB (HUW35_02605).
  (2S,4S)-4-Hydroxy-2,3,4,5-tetrahydrodipicolinate => 2,3,4,5-Tetrahydrodipicolinate. 2,3,4,5-Tetrahydrodipicolinate + NADP+ + H2O <=> (2S,4S)-4-Hydroxy-2,3,4,5-tetrahydrodipicolinate + NADPH + H+ (R04199, EC 1.17.1.8). Catalysed by 4-hydroxy-tetrahydrodipicolinate reductase: dapB.

## Other genes on the map
  HUW35_18640: aspartate-semialdehyde dehydrogenase [K00133; EC 1.2.1.11]
